One subsystem of AGORA2 Campylobacter coli BIGS0003, a genome-scale metabolic model of Campylobacter coli BIGS0003, version 2.01: 16 reactions and 19 genes.

1. O3-Acetyl-L-serine acetate-lyase (adding 3,4-dihydroxypyridin-1-yl)
   3,4-Dihydroxypyridine + O-Acetyl-L-serine ⇌ 3-(3,4-Dihydroxypyridin-1-yl)-L-alanine + Acetate + 2 H+  (cytosol)
   Genes: WP_038854370.1 or IC04_RS0101375 or WP_038855575.1

2. O3-acetyl-L-serine:pyrazole 1-(2-amino-2-carboxyethyl)transferase
   O-Acetyl-L-serine + Pyrazole ⇌ Acetate + beta-Pyrazol-1-ylalanine + H+  (cytosol)
   Genes: WP_038854720.1

3. aspartate kinase, irreversible
   L-aspartate + ATP → 4-Phospho-L-aspartate + ADP  (cytosol)
   Genes: 1247729.4.1475.peg

4. aspartate-semialdehyde dehydrogenase, EC 1.2.1.11
   L-Aspartate 4-semialdehyde + NADP+ + phosphate ⇌ 4-Phospho-L-aspartate + H+ + NADPH  (cytosol)
   Genes: 1247729.4.1240_2.peg

5. choline dehydrogenase, EC 1.1.1.-, 1.1.1.1
   Choline + NAD+ → betaine aldehyde + H+ + NADH  (cytosol)
   Genes: IC04_RS0104970 or WP_038855747.1

6. glycine cleavage complex, EC 2.1.2.10
   S-Aminomethyldihydrolipoylprotein + 5,6,7,8-Tetrahydrofolate → Dihydrolipolprotein + 5,10-Methylenetetrahydrofolate + Ammonium  (cytosol)
   Genes: IC04_RS0101665 or WP_038854453.1

7. Glycine Hydroxymethyltransferase, Reversible, EC 2.1.2.1
   L-serine + 5,6,7,8-Tetrahydrofolate ⇌ Glycine + H2O + 5,10-Methylenetetrahydrofolate  (cytosol)
   Genes: 1247729.4.1497.peg

8. homoserine dehydrogenase (NADH), EC 1.1.1.3
   L-homoserine + NAD+ ⇌ L-Aspartate 4-semialdehyde + H+ + NADH  (cytosol)
   Genes: 1247729.4.1569.peg

9. homoserine dehydrogenase (NADPH), EC 1.1.1.3
   L-homoserine + NADP+ ⇌ L-Aspartate 4-semialdehyde + H+ + NADPH  (cytosol)
   Genes: 1247729.4.1569.peg

10. homoserine kinase, EC 2.7.1.39
   ATP + L-homoserine → ADP + H+ + O-phosphonato-L-homoserine(2-)  (cytosol)
   Genes: 1247729.4.788_6.peg

11. Threonine Synthase, EC 4.2.3.1
   H2O + O-phosphonato-L-homoserine(2-) → phosphate + L-threonine  (cytosol)
   Genes: 1247729.4.1477.peg

12. L-Threonine Deaminase, EC 4.3.1.19
   L-threonine → 2-Oxobutanoate + Ammonium  (cytosol)
   Genes: 1247729.4.717_1.peg

13. O-carbamoyl-L-serine ammonia-lyase (decarboxylating; pyruvate-forming)
   H2O + H+ + O-Carbamoyl-L-serine ⇌ CO2 + 2 Ammonium + Pyruvate  (cytosol)
   Genes: WP_038854297.1

14. 3-Phospho-D-glycerateNAD+ 2-oxidoreductase, EC 1.1.1.95
   3-Phospho-D-glycerate + NAD+ ⇌ 3-phosphonatooxypyruvate(3-) + H+ + NADH  (cytosol)
   Genes: 1247729.4.1061.peg

15. Phosphoserine Transaminase, EC 2.6.1.52
   3-phosphonatooxypyruvate(3-) + L-glutamate → 2-Oxoglutarate + O-Phospho-L-serine  (cytosol)
   Genes: 1247729.4.588_2.peg

16. Phosphoserine Phosphatase (L-Serine), EC 3.1.3.3
   H2O + O-Phospho-L-serine → phosphate + L-serine  (cytosol)
   Genes: 1247729.4.399_4.peg

Subsystem: Glycine, serine, alanine, and threonine metabolism